De Novo Triacylglycerol Biosynthesis TG(20:4(5Z,8Z,11Z,14Z)/22:6(4Z,7Z,10Z,13Z,16Z,19Z)/22:2(13Z,16Z)) (SMP0024966, PW025841)

Organism: Homo sapiens
Category: Metabolic

Description:
A triglyceride (TG, triacylglycerol, TAG, or triacylglyceride) is an ester derived from glycerol and three fatty acids. Triglycerides are the main constituents of body fat in humans and other animals, as well as vegetable fat. They are also present in the blood to enable the bidirectional transference of adipose fat and blood glucose from the liver, and are a major component of human skin oils. (Wikipedia) De novo biosynthesis of triglycerides is also known as the phosphatidic acid pathway, and it is mainly associated with the liver and adipose tissue. All membrane-localized enzymes are coloured dark green in the image. First, dihydroxyacetone phosphate (or glycerone phosphate) from glycolysis is used by the cytosolic enzyme glycerol-3-phosphate dehydrogenase [NAD(+)] to synthesize sn-glycerol 3-phosphate. Second, the mitochondrial outer membrane enzyme glycerol-3-phosphate acyltransferase esterifies an acyl-group to the sn-1 position of sn-glycerol 3-phosphate to form 1-acyl-sn-glycerol 3-phosphate (lysophosphatidic acid or LPA). The next three steps are localized to the endoplasmic reticulum membrane. The enzyme 1-acyl-sn-glycerol-3-phosphate acyltransferase converts LPA into phosphatidic acid (1,2-diacyl-sn-glycerol 3-phosphate) by esterifying an acyl-group to the sn-2 position of the glycerol backbone. Next, magnesium-dependent phosphatidate phosphatase catalyzes the conversion of phosphatidic acid into diacylglycerol. Last, the enzyme diacylglycerol O-acyltransferase synthesizes triacylglycerol from diacylglycerol and a fatty acyl-CoA.

Proteins:
Glycerol-3-phosphate acyltransferase 1, mitochondrial (GPAM, Q9HCL2); Glycerol-3-phosphate dehydrogenase [NAD(+)], cytoplasmic (GPD1, P21695); 1-acyl-sn-glycerol-3-phosphate acyltransferase alpha (AGPAT1, Q99943); Diacylglycerol O-acyltransferase 1 (DGAT1, O75907); Phosphatidate phosphatase LPIN1 (LPIN1, Q14693)

Metabolites:
Arachidonyl-CoA; Coenzyme A; DG(20:4(5Z,8Z,11Z,14Z)/22:6(4Z,7Z,10Z,13Z,16Z,19Z)/0:0); Dihydroxyacetone phosphate; Docosadienoyl-CoA; Docosahexaenoyl-CoA; Glycerol 3-phosphate; Hydrogen Ion; LPA(20:4(5Z,8Z,11Z,14Z)/0:0); NAD; NADH; PA(20:4(5Z,8Z,11Z,14Z)/22:6(4Z,7Z,10Z,13Z,16Z,19Z)); Phosphate; TG(20:4(5Z,8Z,11Z,14Z)/22:6(4Z,7Z,10Z,13Z,16Z,19Z)/22:2(13Z,16Z)); Water

Reactions:
1. NADH + Dihydroxyacetone phosphate + Hydrogen Ion => NAD + Glycerol 3-phosphate; catalyst: Glycerol-3-phosphate dehydrogenase [NAD(+)], cytoplasmic (GPD1)
2. Arachidonyl-CoA + Glycerol 3-phosphate => Coenzyme A + LPA(20:4(5Z,8Z,11Z,14Z)/0:0); catalyst: Glycerol-3-phosphate acyltransferase 1, mitochondrial (GPAM)
3. Docosahexaenoyl-CoA + LPA(20:4(5Z,8Z,11Z,14Z)/0:0) => Coenzyme A + PA(20:4(5Z,8Z,11Z,14Z)/22:6(4Z,7Z,10Z,13Z,16Z,19Z)); catalyst: 1-acyl-sn-glycerol-3-phosphate acyltransferase alpha (AGPAT1)
4. Water + PA(20:4(5Z,8Z,11Z,14Z)/22:6(4Z,7Z,10Z,13Z,16Z,19Z)) => DG(20:4(5Z,8Z,11Z,14Z)/22:6(4Z,7Z,10Z,13Z,16Z,19Z)/0:0) + Phosphate; catalyst: Phosphatidate phosphatase LPIN1 (LPIN1)
5. Docosadienoyl-CoA + DG(20:4(5Z,8Z,11Z,14Z)/22:6(4Z,7Z,10Z,13Z,16Z,19Z)/0:0) => TG(20:4(5Z,8Z,11Z,14Z)/22:6(4Z,7Z,10Z,13Z,16Z,19Z)/22:2(13Z,16Z)) + Coenzyme A; catalyst: Diacylglycerol O-acyltransferase 1 (DGAT1)

Linked pathways:
Glycolysis via Dihydroxyacetone phosphate

References:
PMID 18238778, PMID 21873652, PMID 16214399, PMID 8944226, PMID 24549054, PMID 7772607, PMID 14702039, PMID 17974005